SRR9275310.asm1 (Gibbons-Lab/2021_microbiome_course_data): Transport, Outer Membrane Porin (part 1 of 2)
Organism: an organism or community that the file does not name
278 reactions and 8 genes.
The model file names no subsystems; reactions are grouped by the subsystem or pathway that their identifiers have in BiGG, VMH, KEGG or MetaCyc, so a group may be only a fragment of its pathway.

1. (R)-Propane-1,2-diol transport via diffusion (extracellular to periplasm)
   (R)-Propane-1,2-diol [extracellular space] <-> (R)-Propane-1,2-diol [periplasm]
   Genes: k141_1586_1 or k141_614_1

2. (S)-Propane-1,2-diol transport via diffusion (extracellular to periplasm)
   (S)-Propane-1,2-diol [extracellular space] <-> (S)-Propane-1,2-diol [periplasm]
   Genes: k141_1586_1 or k141_614_1

3. 23cAMP transport via diffusion (extracellular to periplasm)
   2',3'-Cyclic AMP [extracellular space] <-> 2',3'-Cyclic AMP [periplasm]
   Genes: k141_1586_1 or k141_614_1

4. 23cCMP transport via diffusion (extracellular to periplasm)
   2',3'-Cyclic CMP [extracellular space] <-> 2',3'-Cyclic CMP [periplasm]
   Genes: k141_1586_1 or k141_614_1

5. 23cGMP transport via diffusion (extracellular to periplasm)
   2',3'-Cyclic GMP [extracellular space] <-> 2',3'-Cyclic GMP [periplasm]
   Genes: k141_1586_1 or k141_614_1

6. 23cUMP transport via diffusion (extracellular to periplasm)
   2',3'-Cyclic UMP [extracellular space] <-> 2',3'-Cyclic UMP [periplasm]
   Genes: k141_1586_1 or k141_614_1

7. 2,3-diaminopropionate transport via diffusion
   2,3-diaminopropionate [extracellular space] <-> 2,3-diaminopropionate [periplasm]
   Genes: k141_1586_1 or k141_614_1

8. Meso-2,6-Diaminoheptanedioate transport via diffusion (extracellular to periplasm)
   Meso-2,6-Diaminoheptanedioate [extracellular space] <-> Meso-2,6-Diaminoheptanedioate [periplasm]
   Genes: k141_1586_1 or k141_614_1

9. D Glycerate 2 phosphate transport via diffusion extracellular to periplasm
   D-Glycerate 2-phosphate [extracellular space] <-> D-Glycerate 2-phosphate [periplasm]
   Genes: k141_1586_1 or k141_614_1

10. Dihydroxyphenylacetaldehyde transport via diffusion (extracellular to periplasm)
   3,4-Dihydroxyphenylacetaldehyde [extracellular space] <-> 3,4-Dihydroxyphenylacetaldehyde [periplasm]
   Genes: k141_1586_1 or k141_614_1

11. 3AMP transport via diffusion (extracellular to periplasm)
   3 AMP [extracellular space] <-> 3 AMP [periplasm]
   Genes: k141_1586_1 or k141_614_1

12. 3CMP transport via diffusion (extracellular to periplasm)
   3 CMP [extracellular space] <-> 3 CMP [periplasm]
   Genes: k141_1586_1 or k141_614_1

13. 3GMP transport via diffusion (extracellular to periplasm)
   Guanosine 3 phosphate [extracellular space] <-> Guanosine 3 phosphate [periplasm]
   Genes: k141_1586_1 or k141_614_1

14. LalaDgluMdap (tripeptide) transport via diffusion (extracellular to periplasm)
   L-alanine-D-glutamate-meso-2,6-diaminoheptanedioate [extracellular space] <-> L-alanine-D-glutamate-meso-2,6-diaminoheptanedioate [periplasm]
   Genes: k141_1586_1 or k141_614_1

15. 3 Phospho D glycerate transport via diffusion extracellular to periplasm
   3-Phospho-D-glycerate [extracellular space] <-> 3-Phospho-D-glycerate [periplasm]
   Genes: k141_1586_1 or k141_614_1

16. 3UMP transport via diffusion (extracellular to periplasm)
   3 UMP [extracellular space] <-> 3 UMP [periplasm]
   Genes: k141_1586_1 or k141_614_1

17. 3 hydroxyphenylacetic acid transport via diffusion extracellular to periplasm
   3 Hydroxyphenylacetic acid C8H8O3 [extracellular space] <-> 3 Hydroxyphenylacetic acid C8H8O3 [periplasm]
   Genes: k141_1586_1 or k141_614_1

18. 4-hydroxyphenylacetaldehyde transport via diffusion (extracellular to periplasm)
   4-Hydroxyphenylacetaldehyde [extracellular space] <-> 4-Hydroxyphenylacetaldehyde [periplasm]
   Genes: k141_1586_1 or k141_614_1

19. LalaDgluMdapDala (pentapeptide) transport via diffusion (extracellular to periplasm)
   L-alanine-D-glutamate-meso-2,6-diaminoheptanedioate-D-alanine [extracellular space] <-> L-alanine-D-glutamate-meso-2,6-diaminoheptanedioate-D-alanine [periplasm]
   Genes: k141_1586_1 or k141_614_1

20. 5-Dehydro-D-gluconate transport via diffusion (extracellular to periplasm)
   5-Dehydro-D-gluconate [extracellular space] <-> 5-Dehydro-D-gluconate [periplasm]
   Genes: k141_1586_1 or k141_614_1

21. 5-Methylthio-D-ribose transport via proton diffusion (extracellular to periplasm)
   5-Methylthio-D-ribose [extracellular space] <-> 5-Methylthio-D-ribose [periplasm]
   Genes: k141_1586_1 or k141_614_1

22. 4-aminobutyrate transport via diffusion (extracellular to periplasm)
   4-Aminobutanoate [extracellular space] <-> 4-Aminobutanoate [periplasm]
   Genes: k141_1586_1 or k141_614_1

23. Acetoacetate transport via diffusion (extracellular to periplasm)
   Acetoacetate [extracellular space] <-> Acetoacetate [periplasm]
   Genes: k141_1586_1 or k141_614_1

24. Acetaldehyde transport via diffusion (extracellular to periplasm)
   Acetaldehyde [extracellular space] <-> Acetaldehyde [periplasm]
   Genes: k141_1586_1 or k141_614_1

25. N-acetyl-D-galactosamine 1-phosphate transport via diffusion (extracellular to periplasm)
   N-Acetyl-D-galactosamine 1-phosphate [extracellular space] <-> N-Acetyl-D-galactosamine 1-phosphate [periplasm]
   Genes: k141_1586_1 or k141_614_1

26. N-acetyl-D-galactosamine transport via diffusion (extracellular to periplasm)
   N-Acetyl-D-galactosamine [extracellular space] <-> N-Acetyl-D-galactosamine [periplasm]
   Genes: k141_1586_1 or k141_614_1

27. N-acetyl-D-glucosamine 1-phosphate transport via diffusion (extracellular to periplasm)
   N-Acetyl-D-glucosamine 1-phosphate [extracellular space] <-> N-Acetyl-D-glucosamine 1-phosphate [periplasm]
   Genes: k141_1586_1 or k141_614_1

28. N-Acetyl-D-glucosamine transport via diffusion (extracellular to periplasm)
   N-Acetyl-D-glucosamine [extracellular space] <-> N-Acetyl-D-glucosamine [periplasm]
   Genes: k141_1586_1 or k141_614_1

29. N-acetyl-D-mannosamine transport via diffusion (extracellular to periplasm)
   N-Acetyl-D-mannosamine [extracellular space] <-> N-Acetyl-D-mannosamine [periplasm]
   Genes: k141_1586_1 or k141_614_1

30. N-acetylmuramate transport via diffusion (extracellular to periplasm)
   N-Acetylmuramate [extracellular space] -> N-Acetylmuramate [periplasm]
   Genes: k141_1586_1 or k141_614_1

31. Cisaconitat transport via diffusion extracellular to periplasm
   Cis-Aconitate [extracellular space] <-> Cis-Aconitate [periplasm]
   Genes: k141_1586_1 or k141_614_1

32. O-Acetyl-L-serine transport via diffusion (extracellular to periplasm)
   O-Acetyl-L-serine [extracellular space] <-> O-Acetyl-L-serine [periplasm]
   Genes: k141_1586_1 or k141_614_1

33. Acetate transport via diffusion (extracellular to periplasm)
   Acetate [extracellular space] <-> Acetate [periplasm]
   Genes: k141_1586_1 or k141_23_1 or k141_614_1

34. Adenine transport via diffusion (extracellular to periplasm)
   Adenine [extracellular space] <-> Adenine [periplasm]
   Genes: k141_1586_1 or k141_614_1

35. AEP transport via diffusion extracellular to periplasm
   2-Aminoethylphosphonate [extracellular space] <-> 2-Aminoethylphosphonate [periplasm]
   Genes: k141_1586_1 or k141_614_1

36. Agmatine transport via diffusion (extracellular to periplasm)
   Agmatine [extracellular space] <-> Agmatine [periplasm]
   Genes: k141_1586_1 or k141_614_1

37. Alpha-ketoglutarate transport via diffusion (extracellular to periplasm)
   2-Oxoglutarate [extracellular space] <-> 2-Oxoglutarate [periplasm]
   Genes: k141_1586_1 or k141_614_1

38. D-alanyl-D-alanine (DalaDala) transport via diffusion (extracellular to periplasm)
   D-Alanyl-D-alanine [extracellular space] <-> D-Alanyl-D-alanine [periplasm]
   Genes: k141_1586_1 or k141_614_1

39. L-alanine transport via diffusion (extracellular to periplasm)
   L-Alanine [extracellular space] <-> L-Alanine [periplasm]
   Genes: k141_1586_1 or k141_614_1

40. Allantoin transport via diffusion (extracellular to periplasm)
   Allantoin [extracellular space] <-> Allantoin [periplasm]
   Genes: k141_1586_1 or k141_614_1

41. Allose transport via diffusion (extracellular to periplasm)
   D-Allose [extracellular space] <-> D-Allose [periplasm]
   Genes: k141_1586_1 or k141_614_1

42. AMP transport via diffusion (extracellular to periplasm)
   AMP [extracellular space] <-> AMP [periplasm]
   Genes: k141_1586_1 or k141_614_1

43. GlcNAc-anhMurNAc transport via diffusion (extracellular to periplasm)
   N-Acetyl-D-glucosamine(anhydrous)N-Acetylmuramic acid [extracellular space] <-> N-Acetyl-D-glucosamine(anhydrous)N-Acetylmuramic acid [periplasm]
   Genes: k141_1586_1 or k141_614_1

44. Arbutin transport via diffusion (extracellular to periplasm)
   Arbutin [extracellular space] -> Arbutin [periplasm]
   Genes: k141_1586_1 or k141_614_1

45. L-arabinose transport via diffusion (extracellular to periplasm)
   L-Arabinose [extracellular space] <-> L-Arabinose [periplasm]
   Genes: k141_1586_1 or k141_614_1

46. L-arginine transport via diffusion (extracellular to periplasm)
   L-Arginine [extracellular space] <-> L-Arginine [periplasm]
   Genes: k141_1586_1 or k141_614_1

47. L-ascorbate transport via diffusion (extracellular to periplasm)
   L-Ascorbate [extracellular space] <-> L-Ascorbate [periplasm]
   Genes: k141_1586_1 or k141_614_1

48. L-asparagine transport via diffusion (extracellular to periplasm)
   L-Asparagine [extracellular space] <-> L-Asparagine [periplasm]
   Genes: k141_1586_1 or k141_614_1

49. Arsenite transport via diffusion (extracellular to periplasm)
   Arsenite [extracellular space] <-> Arsenite [periplasm]
   Genes: k141_1586_1 or k141_614_1

50. L-aspartate transport via diffusion (extracellular to periplasm)
   L-Aspartate [extracellular space] <-> L-Aspartate [periplasm]
   Genes: k141_1586_1 or k141_614_1

51. Beta-alanine transport via diffusion (extracellular to periplasm)
   Beta-Alanine [extracellular space] <-> Beta-Alanine [periplasm]
   Genes: k141_1586_1 or k141_614_1

52. Biotin transport via diffusion (extracellular to periplasm)
   Biotin [extracellular space] <-> Biotin [periplasm]
   Genes: k141_1586_1 or k141_614_1

53. Butanesulfonate transport via diffusion (extracellular to periplasm)
   Butanesulfonate [extracellular space] <-> Butanesulfonate [periplasm]
   Genes: k141_1586_1 or k141_23_1 or k141_614_1

54. Butyrate transport via diffusion (extracellular to periplasm)
   Butyrate (n-C4:0) [extracellular space] <-> Butyrate (n-C4:0) [periplasm]
   Genes: k141_1586_1 or k141_23_1 or k141_614_1

55. Calcium (Ca+2) transport via diffusion (extracellular to periplasm), EC 3.6.3.8
   Calcium [extracellular space] <-> Calcium [periplasm]
   Genes: k141_1586_1 or k141_23_1 or k141_614_1

56. Cadmium (Cd+2) transport via diffusion (extracellular to periplasm)
   Cadmium [extracellular space] <-> Cadmium [periplasm]
   Genes: k141_1586_1 or k141_23_1 or k141_614_1

57. L-Cysteinylglycine transport via diffusion (extracellular to periplasm)
   Cys Gly [extracellular space] <-> Cys Gly [periplasm]
   Genes: k141_1586_1 or k141_614_1

58. Choline transport via diffusion (extracellular to periplasm)
   Choline [extracellular space] <-> Choline [periplasm]
   Genes: k141_1586_1 or k141_614_1

59. Chitobiose transport via diffusion (extracellular to periplasm)
   N,N'-diacetylchitobiose [extracellular space] <-> N,N'-diacetylchitobiose [periplasm]
   Genes: k141_1586_1 or k141_614_1

60. Citrate transport via diffusion (extracellular to periplasm)
   Citrate [extracellular space] <-> Citrate [periplasm]
   Genes: k141_1586_1 or k141_614_1

61. Cellobiose transport transport via diffusion extracellular to periplasm
   Cellobiose [extracellular space] <-> Cellobiose [periplasm]
   Genes: k141_1586_1 or k141_614_1

62. Chloride (Cl-1) transport via diffusion (extracellular to periplasm)
   Chloride [extracellular space] <-> Chloride [periplasm]
   Genes: k141_1586_1 or k141_23_1 or k141_614_1

63. CMP transport via diffusion (extracellular to periplasm)
   CMP [extracellular space] <-> CMP [periplasm]
   Genes: k141_1586_1 or k141_614_1

64. Chloramphenicol transport via diffusion (extracellular to periplasm)
   Chloramphenicol [extracellular space] <-> Chloramphenicol [periplasm]
   Genes: k141_1586_1 or k141_614_1

65. CO2 transport via diffusion (extracellular to periplasm)
   CO2 [extracellular space] <-> CO2 [periplasm]
   Genes: k141_1586_1 or k141_23_1 or k141_614_1 (can also be spontaneous)

66. Cobalt (Co+2) transport via diffusion (extracellular to periplasm)
   Co2+ [extracellular space] <-> Co2+ [periplasm]
   Genes: k141_1586_1 or k141_23_1 or k141_614_1

67. L-carnitine transport via diffusion (extracellular to periplasm)
   L-Carnitine [extracellular space] <-> L-Carnitine [periplasm]
   Genes: k141_1586_1 or k141_614_1

68. Cytosine transport via diffusion (extracellular to periplasm)
   Cytosine [extracellular space] <-> Cytosine [periplasm]
   Genes: k141_1586_1 or k141_614_1

69. Copper (Cu+2) transport via diffusion (extracellular to periplasm)
   Copper [extracellular space] <-> Copper [periplasm]
   Genes: k141_1586_1 or k141_23_1 or k141_614_1

70. Copper (Cu+1) transport via diffusion (extracellular to periplasm)
   Cu+ [extracellular space] <-> Cu+ [periplasm]
   Genes: k141_1586_1 or k141_23_1 or k141_614_1

71. Cyanide transport via diffusion (extracellular to periplasm)
   Hydrogen cyanide [extracellular space] <-> Hydrogen cyanide [periplasm]
   Genes: k141_1586_1 or k141_614_1

72. Cyanate transport via diffusion (extracellular to periplasm)
   Cyanate [extracellular space] <-> Cyanate [periplasm]
   Genes: k141_1586_1 or k141_614_1

73. D-cysteine transport via diffusion (extracellular to periplasm)
   D-Cysteine [extracellular space] <-> D-Cysteine [periplasm]
   Genes: k141_1586_1 or k141_614_1

74. L-cysteine transport via diffusion (extracellular to periplasm)
   L-Cysteine [extracellular space] <-> L-Cysteine [periplasm]
   Genes: k141_1586_1 or k141_614_1

75. Cytidine transport via diffusion (extracellular to periplasm)
   Cytidine [extracellular space] <-> Cytidine [periplasm]
   Genes: k141_1586_1 or k141_614_1

76. D-Alanine transport via diffusion (extracellular to periplasm)
   D-Alanine [extracellular space] <-> D-Alanine [periplasm]
   Genes: k141_1586_1 or k141_614_1

77. DAMP transport via diffusion (extracellular to periplasm)
   DAMP [extracellular space] <-> DAMP [periplasm]
   Genes: k141_1586_1 or k141_614_1

78. 1,5-Diaminopentane transport via diffusion (extracellular to periplasm)
   1,5-Diaminopentane [extracellular space] <-> 1,5-Diaminopentane [periplasm]
   Genes: k141_1586_1 or k141_614_1

79. D-arabinose transport via diffusion (extracellular to periplasm)
   D Arabinose [extracellular space] <-> D Arabinose [periplasm]
   Genes: k141_1586_1 or k141_614_1

80. Decanoate transport via diffusion (extracellular to periplasm)
   Decanoate (n-C10:0) [extracellular space] <-> Decanoate (n-C10:0) [periplasm]
   Genes: k141_1586_1 or k141_614_1

81. DCMP transport via diffusion (extracellular to periplasm)
   DCMP [extracellular space] <-> DCMP [periplasm]
   Genes: k141_1586_1 or k141_614_1

82. 2-dehydro-3-deoxy-D-gluconate transport via diffusion (extracellular to periplasm)
   2-Dehydro-3-deoxy-D-gluconate [extracellular space] <-> 2-Dehydro-3-deoxy-D-gluconate [periplasm]
   Genes: k141_1586_1 or k141_614_1

83. DGMP transport via diffusion (extracellular to periplasm)
   DGMP [extracellular space] <-> DGMP [periplasm]
   Genes: k141_1586_1 or k141_614_1

84. Deoxyguanosine transport via diffusion (extracellular to periplasm)
   Deoxyguanosine [extracellular space] <-> Deoxyguanosine [periplasm]
   Genes: k141_1586_1 or k141_614_1

85. Dihydroxyacetone transport via diffusion (extracellular to periplasm)
   Dihydroxyacetone [extracellular space] <-> Dihydroxyacetone [periplasm]
   Genes: k141_1586_1 or k141_614_1

86. DIMP transport via diffusion (extracellular to periplasm)
   DIMP C10H12N4O7P [extracellular space] <-> DIMP C10H12N4O7P [periplasm]
   Genes: k141_1586_1 or k141_614_1

87. Deoxyinosine transport via diffusion (extracellular to periplasm)
   Deoxyinosine [extracellular space] <-> Deoxyinosine [periplasm]
   Genes: k141_1586_1 or k141_614_1

88. Dimethyl sulfoxide transport via diffusion (extracellular to periplasm)
   Dimethyl sulfoxide [extracellular space] <-> Dimethyl sulfoxide [periplasm]
   Genes: k141_1586_1 or k141_614_1

89. Dimethyl sulfide transport via diffusion (extracellular to periplasm)
   Dimethyl sulfide [extracellular space] <-> Dimethyl sulfide [periplasm]
   Genes: k141_1586_1 or k141_614_1

90. Dopamine transport via diffusion (extracellular to periplasm)
   Dopamine [extracellular space] <-> Dopamine [periplasm]
   Genes: k141_1586_1 or k141_614_1

91. Doxorubicin transport via diffusion (extracellular to periplasm)
   Doxorubicin [extracellular space] <-> Doxorubicin [periplasm]
   Genes: k141_1586_1 or k141_614_1

92. Deoxyribose transport via diffusion extracellular to periplasm
   Deoxyribose [extracellular space] <-> Deoxyribose [periplasm]
   Genes: k141_1586_1 or k141_614_1

93. D-serine transport via diffusion (extracellular to periplasm)
   D-Serine [extracellular space] <-> D-Serine [periplasm]
   Genes: k141_1586_1 or k141_614_1

94. DTMP transport via diffusion (extracellular to periplasm)
   DTMP [extracellular space] <-> DTMP [periplasm]
   Genes: k141_1586_1 or k141_614_1

95. DUMP transport via diffusion (extracellular to periplasm)
   DUMP [extracellular space] <-> DUMP [periplasm]
   Genes: k141_1586_1 or k141_614_1

96. D-xylonate transport via diffusion (extracellular)
   D-Xylonate [extracellular space] <-> D-Xylonate [periplasm]
   Genes: k141_614_1

97. D-lactate transport via diffusion (extracellular to periplasm)
   D-Lactate [extracellular space] <-> D-Lactate [periplasm]
   Genes: k141_1586_1 or k141_614_1

98. Ethanolamine transport via diffusion (extracellular)
   Ethanolamine [extracellular space] <-> Ethanolamine [periplasm]
   Genes: k141_1586_1 or k141_614_1

99. Ethanesulfonate transport via diffusion (extracellular to periplasm)
   Ethanesulfonate [extracellular space] <-> Ethanesulfonate [periplasm]
   Genes: k141_1586_1 or k141_23_1 or k141_614_1

100. Ethanol transport via diffusion (extracellular to periplasm)
   Ethanol [extracellular space] <-> Ethanol [periplasm]
   Genes: k141_1586_1 or k141_23_1 or k141_614_1

101. Fructose 6-phosphate transport via diffusion (extracellular to periplasm)
   D-Fructose 6-phosphate [extracellular space] <-> D-Fructose 6-phosphate [periplasm]
   Genes: k141_1586_1 or k141_614_1

102. Formaldehyde transport via diffusion (extracellular to periplasm)
   Formaldehyde [extracellular space] <-> Formaldehyde [periplasm]
   Genes: k141_1586_1 or k141_614_1

103. Iron (II) transport via diffusion (extracellular to periplasm)
   Fe2+ [extracellular space] <-> Fe2+ [periplasm]
   Genes: k141_1586_1 or k141_1905_10 or k141_23_1 or k141_614_1

104. Iron (III) transport via diffusion (extracellular to periplasm)
   Iron (Fe3+) [extracellular space] <-> Iron (Fe3+) [periplasm]
   Genes: k141_1586_1 or k141_23_1 or k141_614_1

105. Formamide transport via diffusion extracellular to periplasm
   Formamide [extracellular space] <-> Formamide [periplasm]
   Genes: k141_1586_1 or k141_614_1

106. Formate transport via diffusion (extracellular to periplasm)
   Formate [extracellular space] <-> Formate [periplasm]
   Genes: k141_1586_1 or k141_23_1 or k141_614_1

107. Fructoselysine transporter via diffusion (extracellular)
   Fructoselysine [extracellular space] <-> Fructoselysine [periplasm]
   Genes: k141_1586_1 or k141_614_1

108. D-fructuronate transport via diffusion (extracellular)
   D-Fructuronate [extracellular space] <-> D-Fructuronate [periplasm]
   Genes: k141_1586_1 or k141_614_1

109. D-fructose transport via diffusion (extracellular to periplasm)
   D-Fructose [extracellular space] <-> D-Fructose [periplasm]
   Genes: k141_1586_1 or k141_614_1

110. L-fucose transport via diffusion (extracellular to periplasm)
   L-Fucose [extracellular space] <-> L-Fucose [periplasm]
   Genes: k141_1586_1 or k141_614_1

111. Fumarate transport via diffusion (extracellular to periplasm)
   Fumarate [extracellular space] <-> Fumarate [periplasm]
   Genes: k141_1586_1 or k141_614_1

112. Fusidic acid transport via diffusion (extracellular to periplasm)
   Fusidic acid [extracellular space] <-> Fusidic acid [periplasm]
   Genes: k141_1586_1 or k141_614_1

113. D-glucose 1-phosphate transport via diffusion
   D-Glucose 1-phosphate [extracellular space] <-> D-Glucose 1-phosphate [periplasm]
   Genes: k141_1586_1 or k141_614_1

114. Glycero-3-phosphocholine transport via diffusion (extracellular to periplasm)
   Sn-Glycero-3-phosphocholine [extracellular space] <-> Sn-Glycero-3-phosphocholine [periplasm]
   Genes: k141_1586_1 or k141_614_1

115. Glycero-3-phosphoethanolamine transport via diffusion (extracellular to periplasm)
   Sn-Glycero-3-phosphoethanolamine [extracellular space] <-> Sn-Glycero-3-phosphoethanolamine [periplasm]
   Genes: k141_1586_1 or k141_614_1

116. Glycerophoglycerol transport via diffusion (extracellular to periplasm)
   Glycerophosphoglycerol [extracellular space] <-> Glycerophosphoglycerol [periplasm]
   Genes: k141_1586_1 or k141_614_1

117. Glycero-3-phospho-1-inositol transport via diffusion (extracellular to periplasm)
   Sn-Glycero-3-phospho-1-inositol [extracellular space] <-> Sn-Glycero-3-phospho-1-inositol [periplasm]
   Genes: k141_1586_1 or k141_614_1

118. Glycerophosphserine transport via diffusion (extracellular to periplasm)
   Glycerophosphoserine [extracellular space] <-> Glycerophosphoserine [periplasm]
   Genes: k141_1586_1 or k141_614_1

119. Glucose 6-phosphate transport via diffusion (extracellular to periplasm)
   D-Glucose 6-phosphate [extracellular space] <-> D-Glucose 6-phosphate [periplasm]
   Genes: k141_1586_1 or k141_614_1

120. D-galactose 1-phosphate transport via diffusion (extracellular to periplasm)
   Alpha-D-Galactose 1-phosphate [extracellular space] <-> Alpha-D-Galactose 1-phosphate [periplasm]
   Genes: k141_1586_1 or k141_614_1

121. Beta D-galactose transport via diffusion (extracellular to periplasm)
   Beta D-Galactose [extracellular space] <-> Beta D-Galactose [periplasm]
   Genes: k141_1586_1 or k141_614_1

122. L-galactonate transport via diffusion (extracellular to periplasm)
   L-Galactonate [extracellular space] <-> L-Galactonate [periplasm]
   Genes: k141_1586_1 or k141_614_1

123. D-galactonate transport via diffusion (extracellular to periplasm)
   D-Galactonate [extracellular space] <-> D-Galactonate [periplasm]
   Genes: k141_1586_1 or k141_614_1

124. D-galactarte transport via diffusion (extracellular to periplasm)
   D-Galactarate [extracellular space] <-> D-Galactarate [periplasm]
   Genes: k141_1586_1 or k141_614_1

125. Galactitol transport via diffusion (extracellular to periplasm)
   Galactitol [extracellular space] <-> Galactitol [periplasm]
   Genes: k141_1586_1 or k141_614_1

126. D-galacturonate transport via diffusion (extracellular to periplasm)
   D-Galacturonate [extracellular space] <-> D-Galacturonate [periplasm]
   Genes: k141_1586_1 or k141_23_1 or k141_614_1

127. D-galactose transport via diffusion (extracellular to periplasm)
   D-Galactose [extracellular space] <-> D-Galactose [periplasm]
   Genes: k141_1586_1 or k141_614_1

128. D-glucosamine 6-phosphate transport via diffusion (extracellular to periplasm)
   D-Glucosamine 6-phosphate [extracellular space] <-> D-Glucosamine 6-phosphate [periplasm]
   Genes: k141_1586_1 or k141_614_1

129. D-glucosamine transport via diffusion (extracellular to periplasm)
   D-Glucosamine [extracellular space] <-> D-Glucosamine [periplasm]
   Genes: k141_1586_1 or k141_614_1

130. Gamma-butyrobetaine transport via diffusion (extracellular to periplasm)
   Gamma-butyrobetaine [extracellular space] <-> Gamma-butyrobetaine [periplasm]
   Genes: k141_1586_1 or k141_614_1

131. GDP transport via diffusion (extracellular to periplasm)
   GDP [extracellular space] <-> GDP [periplasm]
   Genes: k141_1586_1 or k141_614_1

132. D-gluconate transport via diffusion (extracellular to periplasm)
   D-Gluconate [extracellular space] <-> D-Gluconate [periplasm]
   Genes: k141_1586_1 or k141_614_1

133. D-glucarate transport via diffusion (extracellular to periplasm)
   D-Glucarate [extracellular space] <-> D-Glucarate [periplasm]
   Genes: k141_1586_1 or k141_614_1

134. D-glucuronate 1-phosphate transport via diffusion (extracellular to periplasm)
   D-Glucuronate 1-phosphate [extracellular space] <-> D-Glucuronate 1-phosphate [periplasm]
   Genes: k141_1586_1 or k141_614_1

135. D-glucuronat transport via diffusion (extracellular to periplasm)
   D-Glucuronate [extracellular space] <-> D-Glucuronate [periplasm]
   Genes: k141_1586_1 or k141_23_1 or k141_614_1

136. Glucose transport via diffusion (extracellular to periplasm)
   D-Glucose [extracellular space] <-> D-Glucose [periplasm]
   Genes: k141_1586_1 or k141_614_1

137. L-glutamine transport via diffusion (extracellular to periplasm)
   L-Glutamine [extracellular space] <-> L-Glutamine [periplasm]
   Genes: k141_1586_1 or k141_614_1